One subsystem of filtered-Reactions.tbl (DriesClose/Validation-PaRMMoSaHN), a genome-scale metabolic model of an organism or community that the file does not name: 24 reactions and 4 genes.

- CoA + 3-Oxoadipyl-CoA → Acetyl-CoA + Succinyl-CoA in the cytosol. Succinyl-CoA:acetyl-CoA C-acyltransferase (EC 2.3.1.9, 2.3.1.16), encoded by NOEMGP_10645 or NOEMGP_14215 or NOEMGP_15040. KEGG R00829; MetaNetX MNXR94967.
- Acetyl-CoA + Propionyl-CoA ⇌ CoA + 2-Methylacetoacetyl-CoA in the cytosol. acetyl-CoA:propanoyl-CoA 2-C-acetyltransferase (EC 2.3.1.9, 2.3.1.16), encoded by NOEMGP_10645 or NOEMGP_14215 or NOEMGP_15040. KEGG R00927; MetaNetX MNXR95195.
- Acetyl-CoA + Butyryl-CoA ⇌ CoA + 3-Oxohexanoyl-CoA in the cytosol. butanoyl-CoA:acetyl-CoA C-butanoyltransferase (EC 2.3.1.9, 2.3.1.16), encoded by NOEMGP_10645 or NOEMGP_14215 or NOEMGP_15040. KEGG R01177; MetaNetX MNXR95196.
- Acetyl-CoA + Octanoyl-CoA ⇌ CoA + 3-Oxodecanoyl-CoA in the cytosol. Octanoyl-CoA:acetyl-CoA C-acyltransferase (EC 2.3.1.9, 2.3.1.16), encoded by NOEMGP_10645 or NOEMGP_14215 or NOEMGP_15040. KEGG R03778; MetaNetX MNXR95198.
- Acetyl-CoA + Myristoyl-CoA ⇌ CoA + 3-Oxopalmitoyl-CoA in the cytosol. myristoyl-CoA:acetylCoA C-myristoyltransferase (EC 2.3.1.9, 2.3.1.16), encoded by NOEMGP_10645 or NOEMGP_14215 or NOEMGP_15040. KEGG R03991; MetaNetX MNXR95203.
- Acetyl-CoA + Decanoyl-CoA ⇌ CoA + 3-Oxododecanoyl-CoA in the cytosol. Decanoyl-CoA:acetyl-CoA C-acyltransferase (EC 2.3.1.9, 2.3.1.16), encoded by NOEMGP_10645 or NOEMGP_14215 or NOEMGP_15040. KEGG R04742; MetaNetX MNXR95200.
- Acetyl-CoA + Hexanoyl-CoA ⇌ CoA + 3-Oxooctanoyl-CoA in the cytosol. Hexanoyl-CoA:acetyl-CoA C-acyltransferase (EC 2.3.1.9, 2.3.1.16), encoded by NOEMGP_10645 or NOEMGP_14215 or NOEMGP_15040. KEGG R04747; MetaNetX MNXR109092.
- CoA + Benzoyl acetyl-CoA ⇌ H+ + Acetyl-CoA + Benzoyl-CoA in the cytosol. rxn03796 (EC 2.3.1.9, 2.3.1.16), encoded by NOEMGP_10645 or NOEMGP_14215 or NOEMGP_15040. KEGG R05506; MetaNetX MNXR109642.
- Acetyl-CoA + Acyl-CoA ⇌ CoA + 3-Oxoacyl-CoA in the cytosol. Acyl-CoA:acetyl-CoA C-acyltransferase (EC 2.3.1.9, 2.3.1.16), encoded by NOEMGP_10645 or NOEMGP_14215 or NOEMGP_15040. KEGG R00391; MetaNetX MNXR100928.
- Acetyl-CoA + Lauroyl-CoA ⇌ CoA + 3-Oxotetradecanoyl-CoA in the cytosol. Lauroyl-CoA:acetyl-CoA C-acyltransferase (EC 2.3.1.9, 2.3.1.16), encoded by NOEMGP_10645 or NOEMGP_14215 or NOEMGP_15040. KEGG R03858; MetaNetX MNXR95201.
- Acetyl-CoA + OPC6-CoA ⇌ CoA + 3-Oxo-OPC8-CoA in the cytosol. rxn07681 (EC 2.3.1.9, 2.3.1.16), encoded by NOEMGP_10645 or NOEMGP_14215 or NOEMGP_15040. KEGG R07891; MetaNetX MNXR111474.
- Acetyl-CoA + OPC4-CoA ⇌ CoA + 3-Oxo-OPC6-CoA in the cytosol. rxn07685 (EC 2.3.1.9, 2.3.1.16), encoded by NOEMGP_10645 or NOEMGP_14215 or NOEMGP_15040. KEGG R07895; MetaNetX MNXR111478.
- Acetyl-CoA + (+)-7-Isojasmonic acid CoA ⇌ CoA + 3-Oxo-OPC4-CoA in the cytosol. rxn07689 (EC 2.3.1.9, 2.3.1.16), encoded by NOEMGP_10645 or NOEMGP_14215 or NOEMGP_15040. KEGG R07899; MetaNetX MNXR111482.
- Acetyl-CoA + (4Z,7Z,10Z,13Z,16Z,19Z)-Docosahexaenoyl-CoA ⇌ CoA + (6Z,9Z,12Z,15Z,18Z,21Z)-3-Oxotetracosahexa-6,9,12,15,18,21-enoyl-CoA in the cytosol. rxn07727 (EC 2.3.1.9, 2.3.1.16), encoded by NOEMGP_10645 or NOEMGP_14215 or NOEMGP_15040. KEGG R07937; MetaNetX MNXR111520.
- Acetyl-CoA + (4Z,7Z,10Z,13Z,16Z)-Docosapentaenoyl-CoA ⇌ CoA + (6Z,9Z,12Z,15Z,18Z)-3-Oxotetracosapenta-6,9,12,15,18-enoyl-CoA in the cytosol. rxn07743 (EC 2.3.1.9, 2.3.1.16), encoded by NOEMGP_10645 or NOEMGP_14215 or NOEMGP_15040. KEGG R07953; MetaNetX MNXR111536.
- CoA + 7-Methyl-3-oxo-6-octenoyl-CoA ⇌ Acetyl-CoA + 5-Methylhex-4-enoyl-CoA in the cytosol. 7-methyl-3-oxo-6-octenoyl-CoA:acetyl-CoA C-acyltransferase (EC 2.3.1.9, 2.3.1.16), encoded by NOEMGP_10645 or NOEMGP_14215 or NOEMGP_15040. KEGG R08091; MetaNetX MNXR111670.
- CoA + 5-Methyl-3-oxo-4-hexenoyl-CoA ⇌ H+ + Acetyl-CoA + Dimethylacryloyl-CoA in the cytosol. 3-methylcrotonyl-CoA:acetyl-CoA C-acyltransferase (EC 2.3.1.9, 2.3.1.16), encoded by NOEMGP_10645 or NOEMGP_14215 or NOEMGP_15040. KEGG R08095; MetaNetX MNXR111674.
- CoA + 3alpha,7alpha-Dihydroxy-5beta-24-oxocholestanoyl-CoA → Propionyl-CoA + Chenodeoxyglycocholoyl-CoA in the cytosol. acetyl-CoA C-acyltransferase, putative / 3-ketoacyl-CoA thiolase, putative (EC 2.3.1.9, 2.3.1.16), encoded by NOEMGP_10645 or NOEMGP_14215 or NOEMGP_15040.
- CoA + 3-Oxostearoyl-CoA → H+ + Acetyl-CoA + Palmitoyl-CoA in the cytosol. 3-ketoacyl-CoA thiolase (EC 2.3.1.9, 2.3.1.16), encoded by NOEMGP_10645 or NOEMGP_14215 or NOEMGP_15040.
- O2 + Palmitoyl-CoA → H2O2 + (2E)-Hexadecenoyl-CoA in the cytosol. acyl-CoA oxidase (hexadecanoyl-CoA), peroxisomal (EC 1.3.3.6), encoded by NOEMGP_14465.
- H+ + O2 + strcoa → H2O2 + (2E)-Octadecenoyl-CoA in the cytosol. acyl-CoA oxidase (octadecanoyl-CoA), peroxisomal (EC 1.3.3.6), encoded by NOEMGP_14465.
- O2 + Myristoyl-CoA → H2O2 + (2E)-Tetradecenoyl-CoA in the cytosol. acyl-CoA oxidase (EC 1.3.3.6), encoded by NOEMGP_14465.
- O2 + Lauroyl-CoA → H2O2 + (2E)-Dodecenoyl-CoA in the cytosol. acyl-CoA oxidase (dodecanoyl-CoA), peroxisomal (EC 1.3.3.6), encoded by NOEMGP_14465.
- O2 + Decanoyl-CoA → H2O2 + (2E)-Decenoyl-CoA in the cytosol. acyl-CoA oxidase (decanoyl-CoA), peroxisomal (EC 1.3.3.6), encoded by NOEMGP_14465.

Subsystem: 10-trans-heptadecenoyl-CoA degradation (reductase-dependent, yeast)